A KEGG organism pathway
Organism: Riemerella anatipestifer CH3 (Prokaryotes > Bacteria > Bacteroidota > Riemerella)
The steps and any description are KEGG's general ones. This genome's genes are matched to them by orthology.

Reactions:
* L-Aspartate => 4-Phospho-L-aspartate. ATP + L-Aspartate <=> ADP + 4-Phospho-L-aspartate (R00480, EC 2.7.2.4). Catalysed by aspartate kinase: M949_1745; bifunctional aspartokinase / homoserine dehydrogenase 1: M949_0737.
* Pyruvate + L-Aspartate 4-semialdehyde => (2S,4S)-4-Hydroxy-2,3,4,5-tetrahydrodipicolinate. L-Aspartate 4-semialdehyde + Pyruvate <=> (2S,4S)-4-Hydroxy-2,3,4,5-tetrahydrodipicolinate + H2O (R10147, EC 4.3.3.7). Catalysed by 4-hydroxy-tetrahydrodipicolinate synthase: M949_0305.
* (2S,4S)-4-Hydroxy-2,3,4,5-tetrahydrodipicolinate => 2,3,4,5-Tetrahydrodipicolinate. 2,3,4,5-Tetrahydrodipicolinate + NAD+ + H2O <=> (2S,4S)-4-Hydroxy-2,3,4,5-tetrahydrodipicolinate + NADH + H+ (R04198, EC 1.17.1.8). Catalysed by 4-hydroxy-tetrahydrodipicolinate reductase: M949_0157.
* (2S,4S)-4-Hydroxy-2,3,4,5-tetrahydrodipicolinate => 2,3,4,5-Tetrahydrodipicolinate. 2,3,4,5-Tetrahydrodipicolinate + NADP+ + H2O <=> (2S,4S)-4-Hydroxy-2,3,4,5-tetrahydrodipicolinate + NADPH + H+ (R04199, EC 1.17.1.8). Catalysed by 4-hydroxy-tetrahydrodipicolinate reductase: M949_0157.

Other genes on the map:
* M949_1278: aspartate-semialdehyde dehydrogenase [K00133; EC 1.2.1.11]

The pathway described above: Monobactam biosynthesis - Riemerella anatipestifer CH3
KEGG pathway rat00261
Class: Metabolism > Biosynthesis of other secondary metabolites
